Cardiolipin Biosynthesis CL(14:0/16:1(11Z)/16:1(11Z)/22:1(9Z)) (PW009070)

Organism: Saccharomyces cerevisiae S288C
Source: YMDB

Reactions of these enzymes among the pathway's metabolites:
1. PA(14:0/16:1(11Z)) + Hydrogen Ion + Cytidine triphosphate => Pyrophosphate + CDP-DG(14:0/16:1(11Z)); enzyme: Phosphatidate cytidylyltransferase (CDS1), Phosphatidate cytidylyltransferase, mitochondrial (TAM41)
2. CDP-DG(14:0/16:1(11Z)) + Glycerol 3-phosphate => PGP(14:0/16:1(11Z)) + Hydrogen Ion + Cytidine monophosphate; enzyme: CDP-diacylglycerol--glycerol-3-phosphate 3-phosphatidyltransferase (PGS1)
3. PGP(14:0/16:1(11Z)) + Water => Phosphate + PG(14:0/16:1(11Z)); enzyme: Phosphatidylglycerophosphatase GEP4, mitochondrial (GEP4)
4. PG(14:0/16:1(11Z)) + CDP-DG(16:1(11Z)/22:1(9Z)) => Cytidine monophosphate + Hydrogen Ion + CL(14:0/16:1(11Z)/16:1(11Z)/22:1(9Z)); enzyme: Cardiolipin synthase (CRD1)
5. CL(14:0/16:1(11Z)/16:1(11Z)/22:1(9Z)) => 1-MLCL(0:0/16:0/16:0/16:0); enzyme: Cld1p (N1P9W4)
6. 2-MLCL(16:0/16:0/16:0/0:0) => CL(14:0/16:1(11Z)/16:1(11Z)/22:1(9Z)); enzyme: Taz1p (N1NWI7)

Proteins:
Probable 1-acyl-sn-glycerol-3-phosphate acyltransferase (SLC1, YDL052C, P33333); Glycerol-3-phosphate O-acyltransferase 1 (GPT1, YBL011W, P32784); Glycerol-3-phosphate O-acyltransferase 2 (GPT2, YKR067W, P36148); Lysophospholipid acyltransferase (ALE1, YOR175C, Q08548); CDP-diacylglycerol--glycerol-3-phosphate 3-phosphatidyltransferase (PGS1, YCL004W, P25578); Phosphatidate cytidylyltransferase (CDS1, YBR029C, P38221); Cardiolipin synthase (CRD1, YDL142C, Q07560); Lipase 5 (TGL5, YOR081C, Q12043); Lipase 4 (TGL4, YKR089C, P36165); Phosphatidylglycerophosphatase GEP4, mitochondrial (GEP4, YHR100C, P38812); Taz1p (N1NWI7); Cld1p (N1P9W4); Mitochondrial distribution and morphology protein 35 (MDM35, YKL053C-A, O60200); Mitochondrial distribution and morphology protein 10 (MDM10, YAL010C, P18409); Maintenance of mitochondrial morphology protein 1 (MMM1, YLL006W, P41800); Mitochondrial distribution and morphology protein 34 (MDM34, YGL219C, P53083); Phosphatidate cytidylyltransferase, mitochondrial (TAM41, YGR046W, P53230); Protein UPS1, mitochondrial (UPS1, YLR193C, Q05776); Lysophosphatidic acid:oleoyl-CoA acyltransferase 1 (LOA1, YPR139C, Q06508); Mitochondrial distribution and morphology protein 12 (MDM12, YOL009C, Q92328)

Metabolites:
Coenzyme A; Glycerol 3-phosphate; Pyrophosphate; LPA(16:0/0:0); Cytidine triphosphate; Palmityl-CoA; Dihydroxyacetone phosphate; Cytidine monophosphate; NADPH; NADP; hexadec-2-enoyl-CoA; palmitoyl-CoA; hydron; water; phosphate; PA(16:0/16:1(9Z)); CL(14:0/16:1(11Z)/16:1(11Z)/22:1(9Z)); 1-MLCL(0:0/16:0/16:0/16:0); 2-MLCL(16:0/16:0/16:0/0:0); CDP-DG(14:0/16:1(11Z)); CDP-DG(16:1(11Z)/22:1(9Z)); PA(14:0/16:1(11Z)); PGP(14:0/16:1(11Z)); PG(14:0/16:1(11Z)); Glycerone phosphate